Cholesterol metabolism in Micromonospora aurantiaca ATCC 27029
Subsystem of AGORA 1.03 Micromonospora aurantiaca ATCC 27029, a genome-scale metabolic model of Micromonospora aurantiaca ATCC 27029. It holds 3 reactions and 3 genes.

1. Dimethylallyltranstransferase, EC 2.5.1.1
   Dimethylallyl diphosphate + Isopentenyl diphosphate → Geranyl diphosphate + Diphosphate  (cytosol)
   Genes: (g.2745.peg.3562 or g.2745.peg.1834) and unknown gene and (g.2745.peg.1834 or g.2745.peg.3562) and (g.2745.peg.1834 or g.2745.peg.3562)

2. Geranyltranstransferase, EC 2.5.1.10
   Geranyl diphosphate + Isopentenyl diphosphate → Farnesyl diphosphate + Diphosphate  (cytosol)
   Genes: ((g.2745.peg.3562 or g.2745.peg.1834) and (g.2745.peg.1834 or g.2745.peg.3562) and unknown gene and (g.2745.peg.3562 or g.2745.peg.1834)) or (g.2745.peg.3562 or g.2745.peg.1834)

3. Farnesyltranstransferase, EC 2.5.1.29
   Farnesyl diphosphate + Isopentenyl diphosphate → 2-trans,6-trans,10-trans-geranylgeranyl diphosphate(3-) + Diphosphate  (cytosol)
   Genes: (g.2745.peg.1834 or g.2745.peg.3562) or g.2745.peg.1232